AGORA 1.03 Comamonas testosteroni CNB-2: Nucleotide salvage pathway
Organism: Comamonas testosteroni CNB-2
4 reactions and 4 genes.

1. Adenine Phosphoribosyltransferase, EC 2.4.2.7, 2.4.2.8
   Adenine + 5-Phospho-alpha-D-ribose 1-diphosphate -> AMP + Diphosphate  (cytosol)
   Genes: g.2973.peg.4725

2. Guanine Phosphoribosyltransferase, EC 2.4.2.22, 2.4.2.7, 2.4.2.8
   Guanine + 5-Phospho-alpha-D-ribose 1-diphosphate -> GMP + Diphosphate  (cytosol)
   Genes: g.2973.peg.2738

3. Hypoxanthine Phosphoribosyltransferase (Hypoxanthine), EC 2.4.2.8
   Hypoxanthine + 5-Phospho-alpha-D-ribose 1-diphosphate -> IMP + Diphosphate  (cytosol)

4. uracil phosphoribosyltransferase, EC 2.4.2.9
   5-Phospho-alpha-D-ribose 1-diphosphate + uracil -> Diphosphate + UMP  (cytosol)
   Genes: (g.2973.peg.3677 or g.2973.peg.2632) and g.2973.peg.3677

Genes: g.2973.peg.4725, g.2973.peg.2738, g.2973.peg.3677, g.2973.peg.2632